AGORA2 Helicobacter pylori GAM270ASi: Cholesterol metabolism
Organism: Helicobacter pylori GAM270ASi
4 reactions and 3 genes.
Reactions are grouped by the subsystem they have in other AGORA2 strains.

reaction | equation | compartment | EC | gene rule | PMID
Dimethylallyltranstransferase | Dimethylallyl diphosphate + Isopentenyl diphosphate -> Geranyl diphosphate + Diphosphate | cytoplasm | 2.5.1.1 | unknown gene and HMPREF1423_RS07930 and unknown genes | -
Geranyltranstransferase | Geranyl diphosphate + Isopentenyl diphosphate -> Farnesyl diphosphate + Diphosphate | cytoplasm | 2.5.1.10 | unknown genes and HMPREF1423_RS07930 and unknown gene) or HMPREF1423_RS07930 | -
Farnesyltranstransferase (Trans, Trans, Cis-Geranylgeranyl Diphosphate-Generating) | Farnesyl diphosphate + Isopentenyl diphosphate -> Diphosphate + trans,trans,cis-Geranylgeranyl diphosphate | cytoplasm | 2.5.1.- | HMPREF1423_RS07470 | -
Squalene epoxidase (nad[c]) | H+ + NADH + O2 + squalene -> (S)-2,3-epoxysqualene + H2O + NAD+ | cytoplasm | - | WP_000494605.1 | -